EC_iCH360 (marco-corrao/iCH360), a genome-scale metabolic model of Escherichia coli str. K-12 substr. MG1655: subsystems with one or two reactions
The model file names no subsystems; reactions are grouped by the subsystem or pathway that their identifiers have in BiGG, VMH, KEGG or MetaCyc, so a group may be only a fragment of its pathway.

1. HCO3 equilibration reaction, EC 4.2.1.1
   CO2 [cytosol] + H2O [cytosol] + 0.000244939 enzyme pool pseudometabolite [extracellular space] -> H+ [cytosol] + Bicarbonate [cytosol]
   Genes: cynT [b0339] or can [b0126]
2. HCO3 equilibration reaction, EC 4.2.1.1
   H+ [cytosol] + Bicarbonate [cytosol] + 0.00212139 enzyme pool pseudometabolite [extracellular space] -> CO2 [cytosol] + H2O [cytosol]
   Genes: cynT [b0339] or can [b0126]
Subsystem: Butanoate metabolism

1. Glutaredoxin reductase, EC 1.8.4.2
   Glutaredoxin (oxidized) [cytosol] + 2 Reduced glutathione [cytosol] + 0.00192283 enzyme pool pseudometabolite [extracellular space] -> Glutaredoxin (reduced) [cytosol] + Oxidized glutathione [cytosol]
   Genes: (grxC [b3610] and (grxA [b0849] or grxB [b1064] or grxC [b3610])) or (grxA [b0849] and (grxA [b0849] or grxB [b1064] or grxC [b3610])) or (grxB [b1064] and (grxA [b0849] or grxB [b1064] or grxC [b3610]))
Subsystem: Transport

1. ATP maintenance requirement, EC 3.6.1.5, 3.6.3.34, 3.6.3.20, 3.6.3.53, 3.6.3.8, 3.6.3.32, 3.6.4.12, 3.6.3.48, 3.6.3.40, 3.6.3.9, 3.6.3.23, 3.6.3.22, 3.6.3.54, 3.6.3.1, 3.6.1.8, 3.6.3.29, 3.6.3.17, 3.6.3.50, 3.6.3.39, 3.6.3.19, 3.6.3.4, 3.6.3.35, 3.6.3.16, 3.6.4.4, 3.6.3.37, 3.6.4.8, 3.6.3.31, 3.6.3.6, 3.6.4.5, 3.6.3.52, 3.6.3.2, 3.6.3.14, 3.6.3.51, 3.6.3.25, 3.6.3.38, 3.6.3.33, 3.6.3.43, 3.6.4.10, 3.6.4.13, 3.6.3.3, 3.6.3.10, 3.6.3.24, 3.6.3.44, 3.6.3.15, 3.6.3.5, 3.6.1.3, 3.6.1.15, 3.6.4.2, 3.6.4.3, 3.6.3.42, 3.6.3.11, 3.6.3.28, 3.6.3.30, 3.6.4.1, 3.6.4.11, 3.6.3.47, 3.6.4.6, 3.6.3.36, 3.6.3.21, 3.6.3.12, 3.6.3.18, 3.6.3.26, 3.6.3.27, 3.6.3.7, 3.6.4.9, 3.6.4.7, 3.6.3.46, 3.6.3.41, 3.6.3.49
   ATP + H2O -> ADP + H+ + Phosphate  (cytosol)
   Genes: ychF [b1203] or radD [b2184] or lhr [b1653]
Subsystem: Biomass and maintenance functions